Nicotinate and nicotinamide metabolism - Agrobacterium vitis VAR03-1
KEGG pathway avf00760
Organism: Agrobacterium vitis VAR03-1 (Prokaryotes > Bacteria > Alphaproteobacteria > Agrobacterium)
Derived from the reference map by orthology, which does not show that the pathway is active here.
Only part of this genome's gene assignments is listed here.
Class: Metabolism > Metabolism of cofactors and vitamins

NAD biosynthesis, aspartate => quinolinate => NAD (module M00115, complete in this genome):
1) L-Aspartate => Iminoaspartate. L-Aspartate + Oxygen <=> Iminoaspartate + Hydrogen peroxide (R00481, EC 1.4.3.16). Catalysed by L-aspartate oxidase: nadB (RvVAR031_19590).
2) Iminoaspartate => Quinolinate. Quinolinate + 2 H2O + Orthophosphate <=> Iminoaspartate + Glycerone phosphate (R04292, EC 2.5.1.72). Catalysed by quinolinate synthase: nadA (RvVAR031_19580).
3) Quinolinate => Nicotinate D-ribonucleotide. Nicotinate D-ribonucleotide + Diphosphate + CO2 <=> Quinolinate + 5-Phospho-alpha-D-ribose 1-diphosphate (R03348, EC 2.4.2.19). Catalysed by nicotinate-nucleotide pyrophosphorylase (carboxylating): nadC (RvVAR031_19600).
4) Nicotinate D-ribonucleotide <=> Deamino-NAD+. ATP + Nicotinate D-ribonucleotide <=> Diphosphate + Deamino-NAD+ (R03005, EC 2.7.7.18). Catalysed by nicotinate-nucleotide adenylyltransferase: nadD (RvVAR031_02750).
5) Deamino-NAD+ => NAD+. ATP + Deamino-NAD+ + Ammonia <=> AMP + Diphosphate + NAD+ (R00189, EC 6.3.1.5). Catalysed by NAD+ synthase: nadE (RvVAR031_18260).

Further reactions:
Maleamate => Maleic acid. Maleic acid + Ammonia <=> Maleamate + H2O (R03540, EC 3.5.1.107). Catalysed by maleamate amidohydrolase: RvVAR031_pl05420.
Maleic acid <=> Fumarate (R01087, EC 5.2.1.1). Catalysed by maleate isomerase: RvVAR031_pl02950.
Succinate semialdehyde => Succinate. Succinate semialdehyde + NAD+ + H2O <=> Succinate + NADH + H+ (R00713, EC 1.2.1.16). Catalysed by succinate-semialdehyde dehydrogenase / glutarate-semialdehyde dehydrogenase: RvVAR031_34180, RvVAR031_35260, gabD1 (RvVAR031_pl01380), gabD-1 (RvVAR031_pl05380).
Succinate semialdehyde => Succinate. Succinate semialdehyde + NADP+ + H2O <=> Succinate + NADPH + H+ (R00714, EC 1.2.1.16, 1.2.1.79). Catalysed by succinate-semialdehyde dehydrogenase / glutarate-semialdehyde dehydrogenase: RvVAR031_34180, RvVAR031_35260, gabD1, gabD-1.
Nicotinate D-ribonucleotide <=> Nicotinate. Nicotinate D-ribonucleotide + Diphosphate + ADP + Orthophosphate <=> Nicotinate + 5-Phospho-alpha-D-ribose 1-diphosphate + ATP + H2O + H+ (R01724, EC 6.3.4.21). Catalysed by nicotinate phosphoribosyltransferase: pncB (RvVAR031_05770).
Nicotinate D-ribonucleotide => Nicotinate D-ribonucleoside. Nicotinate D-ribonucleotide + H2O <=> Nicotinate D-ribonucleoside + Orthophosphate (R03346, EC 3.1.3.5). Catalysed by 5'/3'-nucleotidase: surE (RvVAR031_22550); 5'-nucleotidase / UDP-sugar diphosphatase: RvVAR031_30120.
Nicotinate D-ribonucleoside <=> Nicotinate. Nicotinate D-ribonucleoside + Orthophosphate <=> Nicotinate + alpha-D-Ribose 1-phosphate + H+ (R02295, EC 2.4.2.1). Catalysed by purine-nucleoside phosphorylase: deoD (RvVAR031_05870).
Deamino-NAD+ => Nicotinate D-ribonucleotide. Deamino-NAD+ + H2O <=> AMP + Nicotinate D-ribonucleotide (R03004, EC 3.6.1.22, 3.6.1.9). Catalysed by NAD+ diphosphatase: RvVAR031_04670; nucleoside triphosphate diphosphatase: mazG (RvVAR031_18990).
Nicotinamide => Nicotinate. Nicotinamide + H2O <=> Nicotinate + Ammonia (R01268, EC 3.5.1.19). Catalysed by nicotinamidase/pyrazinamidase: pncA (RvVAR031_23810).
NAD+ => Nicotinamide D-ribonucleotide. NAD+ + H2O <=> AMP + Nicotinamide D-ribonucleotide (R00103, EC 3.6.1.22, 3.6.1.9). Catalysed by NAD+ diphosphatase: RvVAR031_04670; nucleoside triphosphate diphosphatase: mazG.
Nicotinamide D-ribonucleotide <=> NAD+. ATP + Nicotinamide D-ribonucleotide <=> Diphosphate + NAD+ (R00137, EC 2.7.7.18). Catalysed by nicotinate-nucleotide adenylyltransferase: nadD.
NAD+ => NADP+. ATP + NAD+ <=> ADP + NADP+ (R00104, EC 2.7.1.23). Catalysed by NAD+ kinase: nadK (RvVAR031_16910).
NAD+ <=> NADP+. NADPH + NAD+ <=> NADP+ + NADH (R00112, EC 1.6.1.1). Catalysed by NAD(P) transhydrogenase: sthA (RvVAR031_21080).
NAD+ <=> NADP+. NADPH + NAD+ + H+ <=> NADP+ + NADH + H+ (R13176, EC 7.1.1.1). Catalysed by proton-translocating NAD(P)+ transhydrogenase subunit alpha: pntA (RvVAR031_31640); proton-translocating NAD(P)+ transhydrogenase subunit beta: pntB (RvVAR031_31630).
Nicotinamide D-ribonucleotide <=> Nicotinamide. Nicotinamide D-ribonucleotide + Diphosphate <=> Nicotinamide + 5-Phospho-alpha-D-ribose 1-diphosphate (R01271, EC 2.4.2.12). Catalysed by nicotinamide phosphoribosyltransferase: pbeF (RvVAR031_04830).
Nicotinamide D-ribonucleotide => Nicotinate D-ribonucleotide. Nicotinamide D-ribonucleotide + H2O <=> Nicotinate D-ribonucleotide + Ammonia (R02322, EC 3.5.1.42). Catalysed by nicotinamide-nucleotide amidase: cinA (RvVAR031_18890).
Nicotinamide D-ribonucleotide => Nicotinamide-beta-riboside. Nicotinamide D-ribonucleotide + H2O <=> Nicotinamide-beta-riboside + Orthophosphate (R02323, EC 3.1.3.5). Catalysed by 5'/3'-nucleotidase: surE; 5'-nucleotidase / UDP-sugar diphosphatase: RvVAR031_30120.
Nicotinamide-beta-riboside <=> Nicotinamide. Nicotinamide-beta-riboside + Orthophosphate <=> Nicotinamide + alpha-D-Ribose 1-phosphate (R02294, EC 2.4.2.1). Catalysed by purine-nucleoside phosphorylase: deoD.

Modules complete in this genome:
NAD biosynthesis, aspartate => quinolinate => NAD (M00115)
